guanosine nucleotides degradation III in an organism or community that the file does not name
Subsystem of bin_010 (David-Lee86/min-com-choc), a genome-scale metabolic model of an organism or community that the file does not name. It holds 4 reactions and 8 genes.

- GMP + H2O → guanosine + phosphate in the cytosol. Guanosine 5'-monophosphate phosphohydrolase, no gene assigned.
- guanosine + phosphate ⇌ guanine + α-D-ribose-1-phosphate in the cytosol. guanosine:orthophosphate ribosyltransferase, no gene assigned.
- H+ + H2O + guanine → ammonium + xanthine in the cytosol. Guanine aminohydrolase, encoded by (bin_010_contig14_197975_198181_+) or (bin_010_contig26_152233_152424_+) or (bin_010_contig26_153269_153553_+).
- xanthine + NAD+ + H2O ⇌ urate + NADH + H+ in the cytosol. xanthine:NAD+ oxidoreductase, encoded by (bin_010_contig26_145910_146464_-) or (bin_010_contig26_144405_144968_-) or (bin_010_contig26_144961_145329_-) or (bin_010_contig26_145374_145874_-) or (bin_010_contig26_142309_144294_-).